445971.6 (emmamglass/ProbioticsAndWomensHealth): Terpenoid backbone biosynthesis
Organism: Anaerofustis stercorihominis DSM 17244
9 reactions and 7 genes.
The model file names no subsystems; reactions are grouped by the subsystem or pathway that their identifiers have in BiGG, VMH, KEGG or MetaCyc, so a group may be only a fragment of its pathway.
Identifiers like cac:CA_C2902 are KEGG genes, often of other species, which seem to stand in for this genome's matching genes.

1. Cdp-Me Kinase, EC 2.7.1.148
   4--cytidine5-diphospho-2-C-methyl-D-erythritol + ATP <=> 2-phospho-4--cytidine5-diphospho-2-C-methyl-D-erythritol + ADP + H+  (cytosol)
   Genes: cac:CA_C2902

2. 2-C-methyl-D-erythritol 2,4-cyclodiphosphate synthase, EC 4.6.1.12
   2-C-methyl-D-erythritol2-4-cyclodiphosphate + CMP => 2-phospho-4--cytidine5-diphospho-2-C-methyl-D-erythritol  (cytosol)
   Genes: cazo:G3A45_07640

3. (E)-4-hydroxy-3-methylbut-2-en-1-yl-diphosphate:oxidized ferredoxin, EC 1.17.7.1
   2 H+ + 2-C-methyl-D-erythritol2-4-cyclodiphosphate + 2 Reducedferredoxin <=> H2O + 1-Hydroxy-2-methyl-2-butenyl 4-diphosphate + 2 Oxidizedferredoxin  (cytosol)
   Genes: aoe:Clos_1521

4. (E)-4-hydroxy-3-methylbut-2-en-1-yl diphosphate reductase, EC 1.17.1.2
   1-Hydroxy-2-methyl-2-butenyl 4-diphosphate + NADH + H+ => H2O + NAD + DMAPP  (cytosol)
   Genes: elim:B2M23_19165 or piv:NCTC13079_00754

5. (2E,6E)-farnesyl diphosphate synthetase, EC 2.5.1.1
   DMAPP + Isopentenyldiphosphate => PPi + H+ + Geranyldiphosphate  (cytosol)
   Genes: cdf:CD630_12050

6. (2E,6E)-farnesyl diphosphate synthase, EC 2.5.1.10
   Geranyldiphosphate + Isopentenyldiphosphate => Farnesyldiphosphate + PPi + H+  (cytosol)
   Genes: cdf:CD630_12050

7. Trans,Trans-Farnesyl-Diphosphate:Isopentenyl-Diphosphate Farnesyltranstransferase, EC 2.5.1.29
   Isopentenyldiphosphate + Farnesyldiphosphate => Geranylgeranyl diphosphate + PPi + H+  (cytosol)
   Genes: cdf:CD630_12050

8. (E)-4-hydroxy-3-methylbut-2-en-1-yl diphosphate reductase, EC 1.17.1.2
   NADPH + H+ + 1-Hydroxy-2-methyl-2-butenyl 4-diphosphate => H2O + NADP + Isopentenyldiphosphate  (cytosol)
   Genes: elim:B2M23_19165 or piv:NCTC13079_00754

9. Di-Trans,Poly-Cis-Decaprenyl-Diphosphate:Isopentenyl-Diphosphate, EC 2.5.1.31
   7 Isopentenyldiphosphate + trans,trans,cis-Geranylgeranyl diphosphate => 7 PPi + 7 H+ + Bactoprenyl diphosphate  (cytosol)
   Genes: txy:Thexy_1297

Genes: cac:CA_C2902, txy:Thexy_1297, cdf:CD630_12050, cazo:G3A45_07640, elim:B2M23_19165, piv:NCTC13079_00754, aoe:Clos_1521